Thiamine metabolism - Escherichia coli O78:H11:K80 H10407 (ETEC)
KEGG pathway elh00730
Organism: Escherichia coli O78:H11:K80 H10407 (ETEC) (Prokaryotes > Bacteria > Enterobacteria > Escherichia)
Genes are placed on KEGG's reference pathway by orthology. The organism may not use every step.
Class: Metabolism > Metabolism of cofactors and vitamins

Thiamine biosynthesis, prokaryotes, AIR (+ DXP/tyrosine) => TMP/TPP (module M00127, complete in this genome)
(1) Sulfur-carrier protein => Adenylyl-[sulfur-carrier protein]. Sulfur-carrier protein + ATP <=> Adenylyl-[sulfur-carrier protein] + Diphosphate (R07459, EC 2.7.7.73). Catalysed by sulfur carrier protein ThiS adenylyltransferase: ETEC_4252.
(2) Adenylyl-[sulfur-carrier protein] => Thiocarboxy-[sulfur-carrier protein]. [Enzyme]-S-sulfanylcysteine + Adenylyl-[sulfur-carrier protein] + Reduced acceptor <=> AMP + Thiocarboxy-[sulfur-carrier protein] + [Enzyme]-cysteine + Acceptor (R07461, EC 2.8.1.4). Catalysed by tRNA uracil 4-sulfurtransferase: ETEC_0476.
(3) New starting compound: L-Tyrosine => Iminoglycine. L-Tyrosine + S-Adenosyl-L-methionine + Reduced acceptor <=> Iminoglycine + 4-Cresol + 5'-Deoxyadenosine + L-Methionine + Acceptor (R10246, EC 4.1.99.19). Catalysed by 2-iminoacetate synthase: ETEC_4249.
(4) 1-Deoxy-D-xylulose 5-phosphate + Iminoglycine + Thiocarboxy-[sulfur-carrier protein] => 2-[(2R,5Z)-2-Carboxy-4-methylthiazol-5(2H)-ylidene]ethyl phosphate. 1-Deoxy-D-xylulose 5-phosphate + Iminoglycine + Thiocarboxy-[sulfur-carrier protein] <=> 2-[(2R,5Z)-2-Carboxy-4-methylthiazol-5(2H)-ylidene]ethyl phosphate + Sulfur-carrier protein + 2 H2O (R10247, EC 2.8.1.10). Catalysed by thiazole synthase: ETEC_4250.
(5) 2-[(2R,5Z)-2-Carboxy-4-methylthiazol-5(2H)-ylidene]ethyl phosphate => 2-(2-Carboxy-4-methylthiazol-5-yl)ethyl phosphate. Reaction R09977. No gene is listed for this step.
(6) New starting compound: Aminoimidazole ribotide => 4-Amino-2-methyl-5-(phosphooxymethyl)pyrimidine. Aminoimidazole ribotide + S-Adenosyl-L-methionine <=> 4-Amino-2-methyl-5-(phosphooxymethyl)pyrimidine + 5'-Deoxyadenosine + L-Methionine + Formate + CO (R03472, EC 4.1.99.17). Catalysed by phosphomethylpyrimidine synthase: ETEC_4254.
(7) 4-Amino-2-methyl-5-(phosphooxymethyl)pyrimidine => 4-Amino-5-hydroxymethyl-2-methylpyrimidine diphosphate. ATP + 4-Amino-2-methyl-5-(phosphooxymethyl)pyrimidine <=> ADP + 4-Amino-5-hydroxymethyl-2-methylpyrimidine diphosphate (R04509, EC 2.7.4.7). Catalysed by hydroxymethylpyrimidine/phosphomethylpyrimidine kinase: ETEC_2242.
(8) 4-Amino-5-hydroxymethyl-2-methylpyrimidine diphosphate + 2-(2-Carboxy-4-methylthiazol-5-yl)ethyl phosphate => Thiamin monophosphate. 4-Amino-5-hydroxymethyl-2-methylpyrimidine diphosphate + 2-(2-Carboxy-4-methylthiazol-5-yl)ethyl phosphate <=> Thiamin monophosphate + Diphosphate + CO2 (R10712, EC 2.5.1.3). Catalysed by thiamine-phosphate pyrophosphorylase: ETEC_4253.
(9) Thiamin monophosphate => Thiamin diphosphate. ATP + Thiamin monophosphate <=> ADP + Thiamin diphosphate (R00617, EC 2.7.4.16). Catalysed by thiamine-monophosphate kinase: ETEC_0470.

Thiamine salvage pathway, HMP/HET => TMP (module M00899, complete in this genome)
(1) 5-(2-Hydroxyethyl)-4-methylthiazole => 4-Methyl-5-(2-phosphooxyethyl)thiazole. ATP + 5-(2-Hydroxyethyl)-4-methylthiazole <=> ADP + 4-Methyl-5-(2-phosphooxyethyl)thiazole (R04448, EC 2.7.1.50). Catalysed by hydroxyethylthiazole kinase: ETEC_2243.
(2) New starting compound: 4-Amino-5-hydroxymethyl-2-methylpyrimidine => 4-Amino-2-methyl-5-(phosphooxymethyl)pyrimidine. ATP + 4-Amino-5-hydroxymethyl-2-methylpyrimidine <=> ADP + 4-Amino-2-methyl-5-(phosphooxymethyl)pyrimidine (R03471, EC 2.7.1.49). Catalysed by hydroxymethylpyrimidine/phosphomethylpyrimidine kinase: ETEC_2242.
(3) 4-Amino-2-methyl-5-(phosphooxymethyl)pyrimidine => 4-Amino-5-hydroxymethyl-2-methylpyrimidine diphosphate. Reaction R04509 (ETEC_2242), as in step 7 of module M00127.
(4) 4-Amino-5-hydroxymethyl-2-methylpyrimidine diphosphate + 4-Methyl-5-(2-phosphooxyethyl)thiazole => Thiamin monophosphate. 4-Amino-5-hydroxymethyl-2-methylpyrimidine diphosphate + 4-Methyl-5-(2-phosphooxyethyl)thiazole <=> Diphosphate + Thiamin monophosphate (R03223, EC 2.5.1.3). Catalysed by thiamine-phosphate pyrophosphorylase: ETEC_4253.

Further reactions
Thiamin monophosphate => Thiamine. Thiamin monophosphate + H2O <=> Thiamine + Orthophosphate (R02135, EC 3.1.3.1, 3.1.3.100). Catalysed by alkaline phosphatase: ETEC_0436; ribosome biogenesis GTPase / thiamine phosphate phosphatase: ETEC_4510.
Thiamin diphosphate => Thiamin monophosphate. Thiamin diphosphate + H2O <=> Thiamin monophosphate + Orthophosphate (R00615, EC 3.6.1.-). Catalysed by ribosome biogenesis GTPase / thiamine phosphate phosphatase: ETEC_4510.
Thiamin diphosphate => Thiamin triphosphate. Thiamin diphosphate + ADP <=> Thiamin triphosphate + AMP (R11319, EC 2.7.4.3). Catalysed by adenylate kinase: ETEC_0526.
Thiamine => Thiamin monophosphate. ATP + Thiamine <=> ADP + Thiamin monophosphate (R02134, EC 2.7.1.89). Catalysed by thiamine kinase: ETEC_1171.
D-Glyceraldehyde 3-phosphate + Pyruvate => 1-Deoxy-D-xylulose 5-phosphate. Pyruvate + D-Glyceraldehyde 3-phosphate <=> 1-Deoxy-D-xylulose 5-phosphate + CO2 (R05636, EC 2.2.1.7). Catalysed by 1-deoxy-D-xylulose-5-phosphate synthase: ETEC_0473.
[Enzyme]-cysteine + L-Cysteine => [Enzyme]-S-sulfanylcysteine. [Enzyme]-cysteine + L-Cysteine <=> [Enzyme]-S-sulfanylcysteine + L-Alanine (R07460, EC 2.8.1.7). Catalysed by cysteine desulfurase: ETEC_2687.

Modules complete in this genome
Thiamine biosynthesis, prokaryotes, AIR (+ DXP/tyrosine) => TMP/TPP (M00127)
Thiamine salvage pathway, HMP/HET => TMP (M00899)
